378_genome (pavan-kumar-s/community_modelling): icosapentaenoate biosynthesis II (6-desaturase, mammals)
Organism: an organism or community that the file does not name
33 reactions and 1 gene.

1. Butanoate:CoA ligase (AMP-forming), EC 6.2.1.3
   ATP + CoA + Butyrate -> H+ + AMP + PPi + Butyryl-CoA  (cytosol)
   Genes: NODE_2_464024_465607

2. Palmitate:CoA ligase (AMP-forming), EC 6.2.1.3
   ATP + CoA + Palmitate -> H+ + AMP + PPi + Palmitoyl-CoA  (cytosol)
   Genes: NODE_2_464024_465607

3. FACOAL140(ISO), EC 6.2.1.3
   ATP + CoA + fa1 -> AMP + PPi + fa1coa  (cytosol)
   Genes: NODE_2_464024_465607

4. FACOAL150(anteiso), EC 6.2.1.3
   ATP + CoA + fa4 -> AMP + PPi + fa4coa  (cytosol)
   Genes: NODE_2_464024_465607

5. FACOAL150(ISO), EC 6.2.1.3
   ATP + CoA + fa3 -> AMP + PPi + fa3coa  (cytosol)
   Genes: NODE_2_464024_465607

6. FACOAL160(ISO), EC 6.2.1.3
   ATP + CoA + fa6 -> AMP + PPi + fa6coa  (cytosol)
   Genes: NODE_2_464024_465607

7. FACOAL170(anteiso), EC 6.2.1.3
   ATP + CoA + fa12 -> AMP + PPi + fa12coa  (cytosol)
   Genes: NODE_2_464024_465607

8. FACOAL170(ISO), EC 6.2.1.3
   ATP + CoA + fa11 -> AMP + PPi + fa11coa  (cytosol)
   Genes: NODE_2_464024_465607

9. acyl-coenzyme A ligase, EC 6.2.1.3
   ATP + CoA + Myristic acid -> H+ + AMP + PPi + Myristoyl-CoA  (cytosol)
   Genes: NODE_2_464024_465607

10. fatty-acid-CoA ligase (decanoate transport via vectoral Co-A coupling), EC 6.2.1.3
   ATP [cytosol] + CoA [cytosol] + H+ [extracellular space] + Decanoate [extracellular space] -> 2 H+ [cytosol] + AMP [cytosol] + PPi [cytosol] + Decanoyl-CoA [cytosol]
   Genes: NODE_2_464024_465607

11. fatty-acid-CoA ligase (dodecanoate transport via vectoral Co-A coupling), EC 6.2.1.3
   ATP [cytosol] + CoA [cytosol] + H+ [extracellular space] + ddca [extracellular space] -> 2 H+ [cytosol] + AMP [cytosol] + PPi [cytosol] + Lauroyl-CoA [cytosol]
   Genes: NODE_2_464024_465607

12. fatty-acid-CoA ligase (tetradecanoate transport via vectoral Co-A coupling), EC 6.2.1.3
   ATP [cytosol] + CoA [cytosol] + H+ [extracellular space] + Myristic acid [extracellular space] -> 2 H+ [cytosol] + AMP [cytosol] + PPi [cytosol] + Myristoyl-CoA [cytosol]
   Genes: NODE_2_464024_465607

13. fatty-acid-CoA ligase (tetradecenoate transport via vectoral Co-A coupling), EC 6.2.1.3
   ATP [cytosol] + CoA [cytosol] + H+ [extracellular space] + tetradecenoate [extracellular space] -> H+ [cytosol] + AMP [cytosol] + PPi [cytosol] + Tetradecenoyl-CoA [cytosol]
   Genes: NODE_2_464024_465607

14. fatty-acid-CoA ligase (hexadecanoate transport via vectoral Co-A coupling), EC 6.2.1.3
   ATP [cytosol] + CoA [cytosol] + H+ [extracellular space] + Palmitate [extracellular space] -> 2 H+ [cytosol] + AMP [cytosol] + PPi [cytosol] + Palmitoyl-CoA [cytosol]
   Genes: NODE_2_464024_465607

15. fatty-acid-CoA ligase (hexadecenoate transport via vectoral Co-A coupling), EC 6.2.1.3
   ATP [cytosol] + CoA [cytosol] + H+ [extracellular space] + hexadecenoate [extracellular space] -> H+ [cytosol] + AMP [cytosol] + PPi [cytosol] + Hexadecenoyl-CoA [cytosol]
   Genes: NODE_2_464024_465607

16. fatty-acid-CoA ligase (octadecanoate transport via vectoral Co-A coupling), EC 6.2.1.3
   ATP [cytosol] + CoA [cytosol] + H+ [extracellular space] + ocdca [extracellular space] -> 2 H+ [cytosol] + AMP [cytosol] + PPi [cytosol] + strcoa [cytosol]
   Genes: NODE_2_464024_465607

17. fatty-acid-CoA ligase (octadecenoate transport via vectoral Co-A coupling), EC 6.2.1.3
   ATP [cytosol] + CoA [cytosol] + H+ [extracellular space] + octadecenoate [extracellular space] -> H+ [cytosol] + AMP [cytosol] + PPi [cytosol] + Octadecenoyl-CoA [cytosol]
   Genes: NODE_2_464024_465607

18. fatty-acid-CoA ligase (hexanoate transport via vectoral Co-A coupling), EC 6.2.1.3
   ATP [cytosol] + CoA [cytosol] + H+ [extracellular space] + Hexanoate [extracellular space] -> 2 H+ [cytosol] + AMP [cytosol] + PPi [cytosol] + Hexanoyl-CoA [cytosol]
   Genes: NODE_2_464024_465607

19. fatty-acid-CoA ligase (octanoate transport via vectoral Co-A coupling), EC 6.2.1.3
   ATP [cytosol] + CoA [cytosol] + H+ [extracellular space] + octanoate [extracellular space] -> 2 H+ [cytosol] + AMP [cytosol] + PPi [cytosol] + Octanoyl-CoA [cytosol]
   Genes: NODE_2_464024_465607

20. octanoyl-CoA ligase, EC 6.2.1.3
   ATP + CoA + octanoate -> H+ + AMP + PPi + Octanoyl-CoA  (cytosol)
   Genes: NODE_2_464024_465607

21. fatty-acid--CoA ligase (octadecynoate), EC 6.2.1.3
   ATP + CoA + octadecynoate -> AMP + PPi + Octadecynoyl-CoA  (cytosol)
   Genes: NODE_2_464024_465607

22. acyl-coenzyme A ligase, EC 6.2.1.3
   ATP + CoA + ocdca -> H+ + AMP + PPi + strcoa  (cytosol)
   Genes: NODE_2_464024_465607

23. acyl-coenzyme A ligase, EC 6.2.1.3
   ATP + CoA + ddca -> H+ + AMP + PPi + Lauroyl-CoA  (cytosol)
   Genes: NODE_2_464024_465607

24. fatty-acid--CoA ligase (decanoate), peroxisomal, EC 6.2.1.3
   ATP + CoA + Decanoate -> H+ + AMP + PPi + Decanoyl-CoA  (cytosol)
   Genes: NODE_2_464024_465607

25. fatty-acid--CoA ligase (Iso-C16:1), EC 6.2.1.3
   ATP + CoA + Fatty acid (Iso-C16:1) <-> H+ + AMP + PPi + Iso-C16:1 CoA  (cytosol)
   Genes: NODE_2_464024_465607

26. fatty-acid--CoA ligase (anteiso-C17:1), EC 6.2.1.3
   ATP + CoA + Fatty acid (Anteiso-C17:1) <-> H+ + AMP + PPi + Anteiso-C17:1 CoA  (cytosol)
   Genes: NODE_2_464024_465607

27. fatty-acid--CoA ligase (Iso-C17:1), EC 6.2.1.3
   ATP + CoA + Fatty acid (Iso-C17:1) <-> H+ + AMP + PPi + Iso-C17:1 CoA  (cytosol)
   Genes: NODE_2_464024_465607

28. fatty-acid--CoA ligase (Iso-C14:0), EC 6.2.1.3
   ATP + CoA + fa1 -> AMP + PPi + Iso-C14:0 CoA  (cytosol)
   Genes: NODE_2_464024_465607

29. fatty-acid--CoA ligase (anteiso-C15:0), EC 6.2.1.3
   ATP + CoA + fa4 -> AMP + PPi + Anteiso-C15:0 CoA  (cytosol)
   Genes: NODE_2_464024_465607

30. fatty-acid--CoA ligase (Iso-C15:0), EC 6.2.1.3
   ATP + CoA + fa3 -> AMP + PPi + Iso-C15:0 CoA  (cytosol)
   Genes: NODE_2_464024_465607

31. fatty-acid--CoA ligase (Iso-C16:0), EC 6.2.1.3
   ATP + CoA + fa6 -> AMP + PPi + Iso-C16:0 CoA  (cytosol)
   Genes: NODE_2_464024_465607

32. fatty-acid--CoA ligase (Iso-C17:0), EC 6.2.1.3
   ATP + CoA + fa11 -> AMP + PPi + Iso-C17:0 CoA  (cytosol)
   Genes: NODE_2_464024_465607

33. acyl coa transferase (c18:1(c9)), EC 6.2.1.3
   ATP + CoA + Oleate -> H+ + AMP + PPi + cis-octadec-9-enoyl-coa  (cytosol)
   Genes: NODE_2_464024_465607